A KEGG organism pathway
Organism: Janibacter terrae (Prokaryotes > Bacteria > Actinomycetota > Janibacter)
The steps and any description are KEGG's general ones. This genome's genes are matched to them by orthology.
Only part of this genome's gene assignments is listed here. (part 3 of 4)

[Further reactions]
  Ultra-long-chain mono-unsaturated 3-oxo-fatty acyl-[acyl-carrier protein] <=> Ultra-long-chain mono-unsaturated (3R)-3-hydroxyacyl-[acyl-carrier protein]. Ultra-long-chain mono-unsaturated (3R)-3-hydroxyacyl-[acyl-carrier protein] + NADP+ <=> Ultra-long-chain mono-unsaturated 3-oxo-fatty acyl-[acyl-carrier protein] + NADPH + H+ (R13267, EC 1.1.1.-). Catalysed by meromycolic acid 3-oxoacyl-[acyl-carrier protein] reductase: fabG.
  Ultra-long-chain mono-unsaturated trans-2-enoyl-[acyl-carrier protein] <=> Ultra-long-chain mono-unsaturated acyl-[acyl-carrier protein]. Ultra-long-chain mono-unsaturated acyl-[acyl-carrier protein] + NAD+ <=> Ultra-long-chain mono-unsaturated trans-2-enoyl-[acyl-carrier protein] + NADH + H+ (R13269, EC 1.3.1.118). Catalysed by meromycolic acid enoyl-[acyl-carrier protein] reductase: fabI.
  Ultra-long-chain di-unsaturated 3-oxo-fatty acyl-[acyl-carrier protein] <=> Ultra-long-chain di-unsaturated (3R)-3-hydroxyacyl-[acyl-carrier protein]. Ultra-long-chain di-unsaturated (3R)-3-hydroxyacyl-[acyl-carrier protein] + NADP+ <=> Ultra-long-chain di-unsaturated 3-oxo-fatty acyl-[acyl-carrier protein] + NADPH + H+ (R13271, EC 1.1.1.-). Catalysed by meromycolic acid 3-oxoacyl-[acyl-carrier protein] reductase: fabG.
  Ultra-long-chain di-unsaturated trans-2-enoyl-[acyl-carrier protein] <=> Ultra-long-chain di-unsaturated acyl-[acyl-carrier protein]. Ultra-long-chain di-unsaturated acyl-[acyl-carrier protein] + NAD+ <=> Ultra-long-chain di-unsaturated trans-2-enoyl-[acyl-carrier protein] + NADH + H+ (R13273, EC 1.3.1.118). Catalysed by meromycolic acid enoyl-[acyl-carrier protein] reductase: fabI.
  Catechol <=> 2-Hydroxymuconate semialdehyde. Catechol + Oxygen <=> 2-Hydroxymuconate semialdehyde (R00816, EC 1.13.11.2). Catalysed by catechol 2,3-dioxygenase: V3C34_02390.
  2-Hydroxymuconate semialdehyde <=> 2-Hydroxy-2,4-pentadienoate. 2-Hydroxy-2,4-pentadienoate + Formate <=> 2-Hydroxymuconate semialdehyde + H2O (R02604, EC 3.7.1.9). Catalysed by 2-hydroxymuconate-semialdehyde hydrolase: V3C34_02525.
  4-Hydroxy-2-oxopentanoate <=> Pyruvate + Acetaldehyde. Acetaldehyde + Pyruvate <=> 4-Hydroxy-2-oxopentanoate (R00750, EC 4.1.3.39). Catalysed by 4-hydroxy 2-oxovalerate aldolase: dmpG (V3C34_02455).
  4-Methylcatechol <=> 2-Hydroxy-5-methyl-cis,cis-muconic semialdehyde. 4-Methylcatechol + Oxygen <=> 2-Hydroxy-5-methyl-cis,cis-muconic semialdehyde (R05295, EC 1.13.11.2). Catalysed by catechol 2,3-dioxygenase: V3C34_02390.
  2-Hydroxy-5-methyl-cis,cis-muconic semialdehyde <=> 2-Hydroxy-cis-hex-2,4-dienoate. 2-Hydroxy-5-methyl-cis,cis-muconic semialdehyde + H2O <=> Formate + 2-Hydroxy-cis-hex-2,4-dienoate (R05865, EC 3.7.1.9). Catalysed by 2-hydroxymuconate-semialdehyde hydrolase: V3C34_02525.
  3-Oxo-OPC8-CoA <=> OPC6-CoA. OPC6-CoA + Acetyl-CoA <=> CoA + 3-Oxo-OPC8-CoA (R07891, EC 2.3.1.16). Catalysed by acetyl-CoA acyltransferase: V3C34_05555.
  3-Oxo-OPC6-CoA <=> OPC4-CoA. OPC4-CoA + Acetyl-CoA <=> CoA + 3-Oxo-OPC6-CoA (R07895, EC 2.3.1.16). Catalysed by acetyl-CoA acyltransferase: V3C34_05555.
  3-Oxo-OPC4-CoA <=> (+)-7-Isojasmonic acid CoA. (+)-7-Isojasmonic acid CoA + Acetyl-CoA <=> CoA + 3-Oxo-OPC4-CoA (R07899, EC 2.3.1.16). Catalysed by acetyl-CoA acyltransferase: V3C34_05555.
  Pyruvate <=> Phosphoenolpyruvate. ATP + Pyruvate + Orthophosphate <=> AMP + Phosphoenolpyruvate + Diphosphate (R00206, EC 2.7.9.1). Catalysed by pyruvate, orthophosphate dikinase: ppdK (V3C34_00970).
  (2S)-Ethylmalonyl-CoA <=> (2R)-Ethylmalonyl-CoA (R09979, EC 5.1.99.1). Catalysed by methylmalonyl-CoA/ethylmalonyl-CoA epimerase: mce.
  (2R)-Ethylmalonyl-CoA <=> (2S)-Methylsuccinyl-CoA (R09292, EC 5.4.99.63). Catalysed by ethylmalonyl-CoA mutase: V3C34_07290.
  2-Oxoglutarate <=> L-Glutamate. L-Glutamate + NADP+ + H2O <=> 2-Oxoglutarate + Ammonia + NADPH + H+ (R00248, EC 1.4.1.13, 1.4.1.4). Catalysed by glutamate dehydrogenase (NADP+): gdhA (V3C34_03185); glutamate synthase (NADPH) large chain: gltB (V3C34_11650).
  D-Erythrose 4-phosphate + Glycerone phosphate <=> Sedoheptulose 1,7-bisphosphate. Sedoheptulose 1,7-bisphosphate <=> Glycerone phosphate + D-Erythrose 4-phosphate (R01829, EC 4.1.2.13). Catalysed by fructose-bisphosphate aldolase, class II: fbaA.
  GTP <=> Formamidopyrimidine nucleoside triphosphate. GTP + H2O <=> Formamidopyrimidine nucleoside triphosphate (R00428, EC 3.5.4.16). Catalysed by GTP cyclohydrolase IA: folE (V3C34_16520).
  Formamidopyrimidine nucleoside triphosphate <=> 2,5-Diaminopyrimidine nucleoside triphosphate. Formamidopyrimidine nucleoside triphosphate + H2O <=> 2,5-Diaminopyrimidine nucleoside triphosphate + Formate (R05046, EC 3.5.4.16). Catalysed by GTP cyclohydrolase IA: folE.
  2,5-Diaminopyrimidine nucleoside triphosphate <=> 2,5-Diamino-6-(5'-triphosphoryl-3',4'-trihydroxy-2'-oxopentyl)-amino-4-oxopyrimidine (R05048, EC 3.5.4.16). Catalysed by GTP cyclohydrolase IA: folE.
  2,5-Diamino-6-(5'-triphosphoryl-3',4'-trihydroxy-2'-oxopentyl)-amino-4-oxopyrimidine <=> 7,8-Dihydroneopterin 3'-triphosphate. 7,8-Dihydroneopterin 3'-triphosphate + H2O <=> 2,5-Diamino-6-(5'-triphosphoryl-3',4'-trihydroxy-2'-oxopentyl)-amino-4-oxopyrimidine (R04639, EC 3.5.4.16). Catalysed by GTP cyclohydrolase IA: folE.
  6-(Hydroxymethyl)-7,8-dihydropterin <=> Dihydropteroate. 6-(Hydroxymethyl)-7,8-dihydropterin + 4-Aminobenzoate <=> Dihydropteroate + H2O (R03066, EC 2.5.1.15). Catalysed by dihydropteroate synthase: folP (V3C34_16515).
  6-Hydroxymethyl-7,8-dihydropterin diphosphate <=> Dihydropteroate. 6-Hydroxymethyl-7,8-dihydropterin diphosphate + 4-Aminobenzoate <=> Diphosphate + Dihydropteroate (R03067, EC 2.5.1.15). Catalysed by dihydropteroate synthase: folP.
  Dihydrofolate <=> Tetrahydrofolate. Tetrahydrofolate + NAD+ <=> Dihydrofolate + NADH + H+ (R00936, EC 1.5.1.3). Catalysed by dihydrofolate reductase: V3C34_13350.
  Dihydrofolate <=> Tetrahydrofolate. Tetrahydrofolate + NADP+ <=> Dihydrofolate + NADPH + H+ (R00939, EC 1.5.1.3). Catalysed by dihydrofolate reductase: V3C34_13350.
  Cobalt-precorrin 4 <=> Cobalt-precorrin 5A. Cobalt-precorrin 4 + S-Adenosyl-L-methionine <=> Cobalt-precorrin 5A + S-Adenosyl-L-homocysteine (R05810, EC 2.1.1.271). Catalysed by precorrin-4/cobalt-precorrin-4 C11-methyltransferase: cobM (V3C34_08160).
  Cobalt-dihydro-precorrin 6 <=> Cobalt-precorrin 7. Cobalt-dihydro-precorrin 6 + S-Adenosyl-L-methionine <=> Cobalt-precorrin 7 + S-Adenosyl-L-homocysteine + CO2 (R07774, EC 2.1.1.196). Catalysed by precorrin-6B C5,15-methyltransferase / cobalt-precorrin-6B C5,C15-methyltransferase: cbiE (V3C34_08155).
  Cobalt-precorrin 7 <=> Cobalt-precorrin 8. Cobalt-precorrin 7 + S-Adenosyl-L-methionine <=> Cobalt-precorrin 8 + S-Adenosyl-L-homocysteine (R07775, EC 2.1.1.289). Catalysed by precorrin-6B C5,15-methyltransferase / cobalt-precorrin-6B C5,C15-methyltransferase: cbiE.
  Phosphoenolpyruvate <=> Pyruvate. ATP + Pyruvate <=> ADP + Phosphoenolpyruvate (R00200, EC 2.7.1.40). Catalysed by pyruvate kinase: pyk (V3C34_11640).
  Chorismate <=> Isochorismate (R01717, EC 5.4.4.2). Catalysed by menaquinone-specific isochorismate synthase: V3C34_05250.
  Isochorismate <=> 2-Succinyl-5-enolpyruvyl-6-hydroxy-3-cyclohexene-1-carboxylate. Isochorismate + 2-Oxoglutarate <=> 2-Succinyl-5-enolpyruvyl-6-hydroxy-3-cyclohexene-1-carboxylate + CO2 (R08165, EC 2.2.1.9). Catalysed by 2-succinyl-5-enolpyruvyl-6-hydroxy-3-cyclohexene-1-carboxylate synthase: menD (V3C34_05245).
  2-Succinylbenzoate <=> 2-Succinylbenzoyl-CoA. ATP + 2-Succinylbenzoate + CoA <=> AMP + Diphosphate + 2-Succinylbenzoyl-CoA (R04030, EC 6.2.1.26). Catalysed by o-succinylbenzoate---CoA ligase: menE (V3C34_05200).
  L-Lysine <=> D-Lysine (R00460, EC 5.1.1.10). Catalysed by amino-acid racemase: V3C34_15690.
  Precorrin 4 <=> Precorrin 5. S-Adenosyl-L-methionine + Precorrin 4 <=> S-Adenosyl-L-homocysteine + Precorrin 5 (R05181, EC 2.1.1.133). Catalysed by precorrin-4/cobalt-precorrin-4 C11-methyltransferase: cobM.
  Precorrin 5 <=> Precorrin 6X. Precorrin 6X + Acetate + S-Adenosyl-L-homocysteine <=> Precorrin 5 + S-Adenosyl-L-methionine + H2O (R05219, EC 2.1.1.152). Catalysed by precorrin-6A synthase: cobF (V3C34_08200).
  Precorrin 6Y <=> Precorrin 8X. 2 S-Adenosyl-L-methionine + Precorrin 6Y <=> 2 S-Adenosyl-L-homocysteine + Precorrin 8X + CO2 (R05149, EC 2.1.1.132). Catalysed by precorrin-6B C5,15-methyltransferase / cobalt-precorrin-6B C5,C15-methyltransferase: cbiE.
  Hydrogenobyrinate a,c diamide <=> Cob(II)yrinate a,c diamide. Hydrogenobyrinate a,c diamide + Cobalt ion + ATP + H2O <=> Cob(II)yrinate a,c diamide + Orthophosphate + ADP + H+ (R05227, EC 6.6.1.2). Catalysed by cobaltochelatase CobN: cobN (V3C34_08190).
  Glycine <=> L-Serine. 5,10-Methylenetetrahydrofolate + Glycine + H2O <=> Tetrahydrofolate + L-Serine (R00945, EC 2.1.2.1). Catalysed by glycine hydroxymethyltransferase: glyA (V3C34_07205).
  Malonyl-[acp] methyl ester <=> 3-Ketoglutaryl-[acp] methyl ester. Malonyl-[acp] methyl ester + Malonyl-[acyl-carrier protein] <=> 3-Ketoglutaryl-[acp] methyl ester + CO2 + Acyl-carrier protein (R10115, EC 2.3.1.179). Catalysed by 3-oxoacyl-[acyl-carrier-protein] synthase II: fabF.
  3-Ketoglutaryl-[acp] methyl ester <=> 3-Hydroxyglutaryl-[acp] methyl ester. 3-Ketoglutaryl-[acp] methyl ester + NADPH + H+ <=> 3-Hydroxyglutaryl-[acp] methyl ester + NADP+ (R10116, EC 1.1.1.100). Catalysed by 3-oxoacyl-[acyl-carrier protein] reductase: V3C34_01520, V3C34_04585, fabG.
  Glutaryl-[acp] methyl ester <=> 3-Ketopimeloyl-[acp] methyl ester. Glutaryl-[acp] methyl ester + Malonyl-[acyl-carrier protein] <=> 3-Ketopimeloyl-[acp] methyl ester + CO2 + Acyl-carrier protein (R10119, EC 2.3.1.179). Catalysed by 3-oxoacyl-[acyl-carrier-protein] synthase II: fabF.
  3-Ketopimeloyl-[acp] methyl ester <=> 3-Hydroxypimeloyl-[acp] methyl ester. 3-Ketopimeloyl-[acp] methyl ester + NADPH + H+ <=> 3-Hydroxypimeloyl-[acp] methyl ester + NADP+ (R10120, EC 1.1.1.100). Catalysed by 3-oxoacyl-[acyl-carrier protein] reductase: V3C34_01520, V3C34_04585, fabG.
  GTP <=> 2,5-Diamino-6-(5-phospho-D-ribosylamino)pyrimidin-4(3H)-one. GTP + 4 H2O <=> Formate + 2,5-Diamino-6-(5-phospho-D-ribosylamino)pyrimidin-4(3H)-one + 2 Orthophosphate (R00425, EC 3.5.4.25). Catalysed by GTP cyclohydrolase II: ribA (V3C34_15395).
  2,5-Diamino-6-(5-phospho-D-ribosylamino)pyrimidin-4(3H)-one <=> 5-Amino-6-(5'-phosphoribosylamino)uracil. 2,5-Diamino-6-(5-phospho-D-ribosylamino)pyrimidin-4(3H)-one + H2O <=> 5-Amino-6-(5'-phosphoribosylamino)uracil + Ammonia (R03459, EC 3.5.4.26). Catalysed by diaminohydroxyphosphoribosylaminopyrimidine deaminase / 5-amino-6-(5-phosphoribosylamino)uracil reductase: ribD (V3C34_15500).
  5-Amino-6-(5'-phosphoribosylamino)uracil <=> 5-Amino-6-(5'-phospho-D-ribitylamino)uracil. 5-Amino-6-(5'-phospho-D-ribitylamino)uracil + NADP+ <=> 5-Amino-6-(5'-phosphoribosylamino)uracil + NADPH + H+ (R03458, EC 1.1.1.193). Catalysed by diaminohydroxyphosphoribosylaminopyrimidine deaminase / 5-amino-6-(5-phosphoribosylamino)uracil reductase: ribD.
  5-Amino-6-(1-D-ribitylamino)uracil + L-3,4-Dihydroxybutan-2-one 4-phosphate <=> 6,7-Dimethyl-8-(D-ribityl)lumazine. 5-Amino-6-(1-D-ribitylamino)uracil + L-3,4-Dihydroxybutan-2-one 4-phosphate <=> 6,7-Dimethyl-8-(D-ribityl)lumazine + 2 H2O + Orthophosphate (R04457, EC 2.5.1.78). Catalysed by 6,7-dimethyl-8-ribityllumazine synthase: ribH (V3C34_15485).
  L-Cystathionine <=> L-Homocysteine. L-Cystathionine + H2O <=> L-Homocysteine + Ammonia + Pyruvate (R01286, EC 4.4.1.13). Catalysed by cysteine-S-conjugate beta-lyase: V3C34_10600.
  L-Homocysteine <=> L-Methionine. 5-Methyltetrahydrofolate + L-Homocysteine <=> Tetrahydrofolate + L-Methionine (R00946, EC 2.1.1.13). Catalysed by 5-methyltetrahydrofolate--homocysteine methyltransferase: metH (V3C34_10970).
  Cob(II)yrinate a,c diamide <=> Adenosyl cobyrinate a,c diamide. 2 ATP + 2 Cob(II)yrinate a,c diamide + [Reduced NADPH---hemoprotein reductase] <=> 2 Triphosphate + 2 Adenosyl cobyrinate a,c diamide + [Oxidized NADPH---hemoprotein reductase] (R12184, EC 2.5.1.17). Catalysed by cob(I)alamin adenosyltransferase: cobO (V3C34_08145).
  Dimethylbenzimidazole <=> N1-(5-Phospho-alpha-D-ribosyl)-5,6-dimethylbenzimidazole. Nicotinate D-ribonucleotide + Dimethylbenzimidazole <=> Nicotinate + N1-(5-Phospho-alpha-D-ribosyl)-5,6-dimethylbenzimidazole + H+ (R04148, EC 2.4.2.21). Catalysed by nicotinate-nucleotide--dimethylbenzimidazole phosphoribosyltransferase: bluB (V3C34_08195).
  N1-(5-Phospho-alpha-D-ribosyl)-5,6-dimethylbenzimidazole <=> alpha-Ribazole. N1-(5-Phospho-alpha-D-ribosyl)-5,6-dimethylbenzimidazole + H2O <=> alpha-Ribazole + Orthophosphate (R04594, EC 3.1.3.73). Catalysed by ribonuclease H / adenosylcobalamin/alpha-ribazole phosphatase: V3C34_12610.
  Adenosine-GDP-cobinamide + alpha-Ribazole <=> Cobamide coenzyme. Cobamide coenzyme + GMP <=> Adenosine-GDP-cobinamide + alpha-Ribazole (R05223, EC 2.7.8.26). Catalysed by adenosylcobinamide-GDP ribazoletransferase: V3C34_08130.
  trans-Cinnamate <=> cis-3-(3-Carboxyethenyl)-3,5-cyclohexadiene-1,2-diol. trans-Cinnamate + Oxygen + NADH + H+ <=> cis-3-(3-Carboxyethenyl)-3,5-cyclohexadiene-1,2-diol + NAD+ (R06783, EC 1.14.12.19). Catalysed by 3-phenylpropionate/trans-cinnamate dioxygenase ferredoxin reductase component: V3C34_01170; 3-phenylpropionate/trans-cinnamate dioxygenase ferredoxin component: V3C34_11315.
  2-Hydroxy-6-ketononatrienedioate <=> 2-Hydroxy-2,4-pentadienoate. 2-Hydroxy-6-ketononatrienedioate + H2O <=> 2-Hydroxy-2,4-pentadienoate + Fumarate (R06789, EC 3.7.1.14). Catalysed by 2-hydroxy-6-oxonona-2,4-dienedioate hydrolase: V3C34_06025.
  2-Oxepin-2(3H)-ylideneacetyl-CoA <=> 3-Oxo-5,6-dehydrosuberyl-CoA semialdehyde. 2-Oxepin-2(3H)-ylideneacetyl-CoA + H2O <=> 3-Oxo-5,6-dehydrosuberyl-CoA semialdehyde (R09836, EC 3.3.2.12). Catalysed by oxepin-CoA hydrolase / 3-oxo-5,6-dehydrosuberyl-CoA semialdehyde dehydrogenase: paaZ (V3C34_06530).
  3-Oxo-5,6-dehydrosuberyl-CoA semialdehyde <=> 3-Oxo-5,6-dehydrosuberyl-CoA. 3-Oxo-5,6-dehydrosuberyl-CoA semialdehyde + NADP+ + H2O <=> 3-Oxo-5,6-dehydrosuberyl-CoA + NADPH + H+ (R09820, EC 1.2.1.91). Catalysed by oxepin-CoA hydrolase / 3-oxo-5,6-dehydrosuberyl-CoA semialdehyde dehydrogenase: paaZ.
  5-Carboxy-2-pentenoyl-CoA <=> (3S)-3-Hydroxyadipyl-CoA. 5-Carboxy-2-pentenoyl-CoA + H2O <=> (3S)-3-Hydroxyadipyl-CoA (R06942, EC 4.2.1.17). Catalysed by enoyl-CoA hydratase: V3C34_17105.
  3-Oxoadipyl-CoA <=> Succinyl-CoA. Succinyl-CoA + Acetyl-CoA <=> CoA + 3-Oxoadipyl-CoA (R00829, EC 2.3.1.16). Catalysed by acetyl-CoA acyltransferase: V3C34_05555.
  L-Tryptophan <=> L-Formylkynurenine. L-Tryptophan + Oxygen <=> L-Formylkynurenine (R00678, EC 1.13.11.11). Catalysed by tryptophan 2,3-dioxygenase: kynA (V3C34_08780).
  4-Methyl-2-oxopentanoate + Thiamin diphosphate <=> 3-Methyl-1-hydroxybutyl-ThPP + CO2 (R07601, EC 1.2.4.4). Catalysed by 2-oxoisovalerate dehydrogenase E1 component subunit alpha: pdhA (V3C34_00115).
  3-Methyl-1-hydroxybutyl-ThPP + Enzyme N6-(lipoyl)lysine <=> [Dihydrolipoyllysine-residue (2-methylpropanoyl)transferase] S-(3-methylbutanoyl)dihydrolipoyllysine + Thiamin diphosphate (R07602, EC 1.2.4.4). Catalysed by 2-oxoisovalerate dehydrogenase E1 component subunit alpha: pdhA.
  [Dihydrolipoyllysine-residue (2-methylpropanoyl)transferase] S-(3-methylbutanoyl)dihydrolipoyllysine <=> 3-Methylbutanoyl-CoA + Enzyme N6-(dihydrolipoyl)lysine. 3-Methylbutanoyl-CoA + Enzyme N6-(dihydrolipoyl)lysine <=> CoA + [Dihydrolipoyllysine-residue (2-methylpropanoyl)transferase] S-(3-methylbutanoyl)dihydrolipoyllysine (R04097, EC 2.3.1.168). Catalysed by 2-oxoisovalerate dehydrogenase E2 component (dihydrolipoyl transacylase): V3C34_00105.
  2-Hydroxy-6-oxo-6-phenylhexa-2,4-dienoate <=> 2-Hydroxy-2,4-pentadienoate + Benzoate. 2-Hydroxy-6-oxo-6-phenylhexa-2,4-dienoate + H2O <=> Benzoate + 2-Hydroxy-2,4-pentadienoate (R02606, EC 3.7.1.8). Catalysed by 2,6-dioxo-6-phenylhexa-3-enoate hydrolase: V3C34_02320.
  2-Hydroxy-6-oxo-6-(4'-chlorophenyl)-hexa-2,4-dienoate <=> 2-Hydroxy-2,4-pentadienoate + 4-Chlorobenzoate. 2-Hydroxy-6-oxo-6-(4'-chlorophenyl)-hexa-2,4-dienoate + H2O <=> 4-Chlorobenzoate + 2-Hydroxy-2,4-pentadienoate (R05359, EC 3.7.1.8). Catalysed by 2,6-dioxo-6-phenylhexa-3-enoate hydrolase: V3C34_02320.
  Indoleglycerol phosphate <=> Indole. Indoleglycerol phosphate <=> Indole + D-Glyceraldehyde 3-phosphate (R02340, EC 4.2.1.20). Catalysed by tryptophan synthase alpha chain: trpA (V3C34_11670).
  2-Dehydro-3-deoxy-D-arabino-heptonate 7-phosphate <=> 3-Dehydroquinate. 2-Dehydro-3-deoxy-D-arabino-heptonate 7-phosphate <=> 3-Dehydroquinate + Orthophosphate (R03083, EC 4.2.3.4). Catalysed by 3-dehydroquinate synthase: aroB (V3C34_11890).
  3-Dehydroquinate <=> 3-Dehydroshikimate. 3-Dehydroquinate <=> 3-Dehydroshikimate + H2O (R03084, EC 4.2.1.10). Catalysed by 3-dehydroquinate dehydratase II: aroQ (V3C34_17375).
  Shikimate 3-phosphate <=> 5-O-(1-Carboxyvinyl)-3-phosphoshikimate. Phosphoenolpyruvate + Shikimate 3-phosphate <=> Orthophosphate + 5-O-(1-Carboxyvinyl)-3-phosphoshikimate (R03460, EC 2.5.1.19). Catalysed by 3-phosphoshikimate 1-carboxyvinyltransferase: aroA (V3C34_06875).
  5-O-(1-Carboxyvinyl)-3-phosphoshikimate <=> Chorismate. 5-O-(1-Carboxyvinyl)-3-phosphoshikimate <=> Chorismate + Orthophosphate (R01714, EC 4.2.3.5). Catalysed by chorismate synthase: aroC (V3C34_11900).
  2-Amino-3-carboxymuconate semialdehyde <=> 2-Aminomuconate semialdehyde. 2-Amino-3-carboxymuconate semialdehyde <=> 2-Aminomuconate semialdehyde + CO2 (R04323, EC 4.1.1.45). Catalysed by aminocarboxymuconate-semialdehyde decarboxylase: V3C34_06080.
  2-Oxo-3-hydroxy-4-phosphobutanoate <=> O-Phospho-4-hydroxy-L-threonine. O-Phospho-4-hydroxy-L-threonine + 2-Oxoglutarate <=> 2-Oxo-3-hydroxy-4-phosphobutanoate + L-Glutamate (R05085, EC 2.6.1.52). Catalysed by phosphoserine aminotransferase: serC.
  Pyridoxine phosphate <=> Pyridoxal phosphate. Pyridoxine phosphate + Oxygen <=> Hydrogen peroxide + Pyridoxal phosphate (R00278, EC 1.4.3.5). Catalysed by pyridoxamine 5'-phosphate oxidase: pdxH (V3C34_04920).
  Adenosine <=> Inosine. Adenosine + H2O <=> Inosine + Ammonia (R01560, EC 3.5.4.4). Catalysed by adenosine deaminase: V3C34_15225.
  Thiamin monophosphate <=> Thiamine. Thiamin monophosphate + H2O <=> Thiamine + Orthophosphate (R02135, EC 3.1.3.100). Catalysed by ribosome biogenesis GTPase / thiamine phosphate phosphatase: rsgA (V3C34_02780), rsgA (V3C34_06870).
  (2S)-Lactyl-2-diphospho-5'-guanosine + 7,8-Didemethyl-8-hydroxy-5-deazariboflavin <=> Coenzyme F420-0. 7,8-Didemethyl-8-hydroxy-5-deazariboflavin + (2S)-Lactyl-2-diphospho-5'-guanosine <=> Coenzyme F420-0 + GMP (R09398, EC 2.7.8.28). Catalysed by LPPG:FO 2-phospho-L-lactate transferase: V3C34_14955.
  Dethiobiotin <=> Biotin. Dethiobiotin + Sulfur donor + 2 S-Adenosyl-L-methionine + 2 e- + 2 H+ <=> Biotin + 2 L-Methionine + 2 5'-Deoxyadenosine (R01078, EC 2.8.1.6). Catalysed by biotin synthase: bioB (V3C34_03060).
  L-Threonine <=> 2-Oxobutanoate. L-Threonine <=> 2-Oxobutanoate + Ammonia (R00996, EC 4.3.1.19). Catalysed by threonine dehydratase: V3C34_01405.
  N-(5-Phospho-D-ribosyl)anthranilate <=> 1-(2-Carboxyphenylamino)-1-deoxy-D-ribulose 5-phosphate (R03509, EC 5.3.1.24). Catalysed by phosphoribosyl isomerase A: priA.
  1-(2-Carboxyphenylamino)-1-deoxy-D-ribulose 5-phosphate <=> Indoleglycerol phosphate. 1-(2-Carboxyphenylamino)-1-deoxy-D-ribulose 5-phosphate <=> Indoleglycerol phosphate + CO2 + H2O (R03508, EC 4.1.1.48). Catalysed by indole-3-glycerol phosphate synthase: trpC (V3C34_11680).
  Indoleglycerol phosphate <=> L-Tryptophan. L-Serine + Indoleglycerol phosphate <=> L-Tryptophan + D-Glyceraldehyde 3-phosphate + H2O (R02722, EC 4.2.1.20). Catalysed by tryptophan synthase alpha chain: trpA.
  Homogentisate <=> 4-Maleylacetoacetate. Homogentisate + Oxygen <=> 4-Maleylacetoacetate (R02519, EC 1.13.11.5). Catalysed by homogentisate 1,2-dioxygenase: V3C34_08815.
  4-Fumarylacetoacetate <=> Acetoacetate + Fumarate. Acetoacetate + Fumarate <=> 4-Fumarylacetoacetate + H2O (R01364, EC 3.7.1.2). Catalysed by fumarylacetoacetase: fahA (V3C34_10725).
  GTP <=> (8S)-3',8-Cyclo-7,8-dihydroguanosine 5'-triphosphate. GTP + S-Adenosyl-L-methionine + Reduced acceptor <=> (8S)-3',8-Cyclo-7,8-dihydroguanosine 5'-triphosphate + 5'-Deoxyadenosine + L-Methionine + Acceptor (R09394, EC 4.1.99.22). Catalysed by GTP 3',8-cyclase: moaA (V3C34_13840).
  (8S)-3',8-Cyclo-7,8-dihydroguanosine 5'-triphosphate <=> Precursor Z. (8S)-3',8-Cyclo-7,8-dihydroguanosine 5'-triphosphate + H2O <=> Precursor Z + Diphosphate (R11372, EC 4.6.1.17). Catalysed by cyclic pyranopterin monophosphate synthase: moaC (V3C34_13820).
  L-Serine <=> Pyruvate. L-Serine <=> Pyruvate + Ammonia (R00220, EC 4.3.1.19). Catalysed by threonine dehydratase: V3C34_01405.
  L-Histidine <=> Hercynine. L-Histidine + 3 S-Adenosyl-L-methionine + H+ <=> Hercynine + 3 S-Adenosyl-L-homocysteine (R01169, EC 2.1.1.44). Catalysed by L-histidine Nalpha-methyltransferase: egtD (V3C34_03245).
  Decaprenol phosphate + UDP-N-acetyl-D-glucosamine <=> GlcNAc-pyrophosphoryldecaprenol. UDP-N-acetyl-D-glucosamine + Decaprenol phosphate <=> UMP + GlcNAc-pyrophosphoryldecaprenol (R12075, EC 2.7.8.35). Catalysed by UDP-GlcNAc:undecaprenyl-phosphate/decaprenyl-phosphate GlcNAc-1-phosphate transferase: V3C34_07210.
  Sulfate <=> Adenylyl sulfate. ATP + Sulfate <=> Diphosphate + Adenylyl sulfate (R00529, EC 2.7.7.4). Catalysed by sulfate adenylyltransferase subunit 2: cysD (V3C34_06990).
  UDP-alpha-D-galactose <=> UDP-glucose. UDP-glucose <=> UDP-alpha-D-galactose (R00291, EC 5.1.3.2). Catalysed by UDP-glucose 4-epimerase: V3C34_16170.
  (S)-1-Pyrroline-5-carboxylate <=> L-Proline. L-Proline + NAD+ <=> (S)-1-Pyrroline-5-carboxylate + NADH + H+ (R01248, EC 1.5.1.2). Catalysed by pyrroline-5-carboxylate reductase: proC.
  Prephenate <=> Phenylpyruvate. Prephenate <=> Phenylpyruvate + H2O + CO2 (R01373, EC 4.2.1.51). Catalysed by prephenate dehydratase: pheA (V3C34_02735).
  L-Ornithine <=> D-Ornithine (R00672, EC 5.1.1.10). Catalysed by amino-acid racemase: V3C34_15690.
  L-Arogenate <=> L-Phenylalanine. L-Arogenate <=> L-Phenylalanine + H2O + CO2 (R00691, EC 4.2.1.51). Catalysed by prephenate dehydratase: pheA.
  UDP-N-acetyl-alpha-D-glucosamine <=> UDP-N-acetyl-D-mannosamine (R00420, EC 5.1.3.14). Catalysed by UDP-N-acetylglucosamine 2-epimerase (non-hydrolysing): wecB (V3C34_03805).
  Hexadecanoic acid <=> Palmitoyl-CoA. ATP + Hexadecanoic acid + CoA <=> AMP + Palmitoyl-CoA + Diphosphate (R01280, EC 6.2.1.3). Catalysed by long-chain-fatty-acid---CoA ligase: V3C34_09655.
  Ubiquinone + NADH + H+ => Ubiquinol + NAD+. Ubiquinone + NADH + H+ + 4 H+ <=> Ubiquinol + NAD+ + 4 H+ (R11945, EC 7.1.1.2). Catalysed by NADH-quinone oxidoreductase subunit A: V3C34_05265, V3C34_05380; NADH-quinone oxidoreductase subunit B: V3C34_05385; NADH-quinone oxidoreductase subunit D: V3C34_16490; NADH-quinone oxidoreductase subunit E: nuoE (V3C34_05285); NADH-quinone oxidoreductase subunit F: nuoF (V3C34_05290); NADH-quinone oxidoreductase subunit J: V3C34_05310, V3C34_05405; NADH-quinone oxidoreductase subunit K: nuoK (V3C34_05315), nuoK (V3C34_05410); NADH-quinone oxidoreductase subunit M: V3C34_16730; NADH-quinone oxidoreductase subunit N: nuoN (V3C34_05330), V3C34_05425.
  D-Ribose 5-phosphate + D-Glyceraldehyde 3-phosphate + L-Glutamine <=> Pyridoxal phosphate. D-Ribose 5-phosphate + D-Glyceraldehyde 3-phosphate + L-Glutamine <=> Pyridoxal phosphate + L-Glutamate + 3 H2O + Orthophosphate (R10089, EC 4.3.3.6). Catalysed by pyridoxal 5'-phosphate synthase pdxS subunit: pdxS (V3C34_10325); pyridoxal 5'-phosphate synthase pdxT subunit: pdxT (V3C34_10335).
  2-Oxoadipate <=> Glutaryl-CoA. 2-Oxoadipate + CoA + NAD+ <=> Glutaryl-CoA + CO2 + NADH + H+ (R01933, EC 1.2.1.-). Catalysed by dihydrolipoyl dehydrogenase: lpdA.
  Malonyl-[acyl-carrier protein] + Hexadecanoyl-[acp] <=> 3-Oxostearoyl-[acp]. Hexadecanoyl-[acp] + Malonyl-[acyl-carrier protein] <=> 3-Oxostearoyl-[acp] + Acyl-carrier protein + CO2 (R07762, EC 2.3.1.179). Catalysed by 3-oxoacyl-[acyl-carrier-protein] synthase II: fabF.
  3-Oxostearoyl-[acp] <=> (3R)-3-Hydroxyoctadecanoyl-[acyl-carrier protein]. 3-Oxostearoyl-[acp] + NADPH + H+ <=> (3R)-3-Hydroxyoctadecanoyl-[acyl-carrier protein] + NADP+ (R07763, EC 1.1.1.100). Catalysed by 3-oxoacyl-[acyl-carrier protein] reductase: V3C34_01520, V3C34_04585, fabG.
  Retinol <=> Retinal. Retinol + NAD+ <=> Retinal + NADH + H+ (R02124, EC 1.1.1.1). Catalysed by alcohol dehydrogenase, propanol-preferring: V3C34_17220.
  CoA <=> Acyl-carrier protein. CoA + Apo-[acyl-carrier protein] <=> Adenosine 3',5'-bisphosphate + Acyl-carrier protein (R01625, EC 2.7.8.-). Catalysed by 4'-phosphopantetheinyl transferase: V3C34_06345.
  Acetoacetyl-CoA <=> Acetoacetate. Succinyl-CoA + Acetoacetate <=> Succinate + Acetoacetyl-CoA (R00410, EC 2.8.3.5). Catalysed by 3-oxoacid CoA-transferase subunit B: V3C34_15000.
  Butanoyl-CoA <=> Crotonoyl-CoA. Butanoyl-CoA + NADP+ <=> Crotonoyl-CoA + NADPH + H+ (R09738, EC 1.3.1.86). Catalysed by crotonyl-CoA reductase: ccrA (V3C34_07325).
  Propanoyl-CoA <=> 2-Methylacetoacetyl-CoA. Propanoyl-CoA + Acetyl-CoA <=> CoA + 2-Methylacetoacetyl-CoA (R00927, EC 2.3.1.16). Catalysed by acetyl-CoA acyltransferase: V3C34_05555.
  Propanoyl-CoA <=> Enzyme N6-(S-propyldihydrolipoyl)lysine. Propanoyl-CoA + Enzyme N6-(dihydrolipoyl)lysine <=> CoA + Enzyme N6-(S-propyldihydrolipoyl)lysine (R10998, EC 2.3.1.168). Catalysed by 2-oxoisovalerate dehydrogenase E2 component (dihydrolipoyl transacylase): V3C34_00105.
  2,5-Dichloro-4-oxohex-2-enedioate <=> 2,5-Dichloro-carboxymethylenebut-2-en-4-olide. 2,5-Dichloro-carboxymethylenebut-2-en-4-olide + H2O <=> 2,5-Dichloro-4-oxohex-2-enedioate (R06835, EC 3.1.1.45). Catalysed by carboxymethylenebutenolidase: V3C34_06060.
  L-Glutamate <=> L-Glutamine. L-Glutamine + H2O <=> L-Glutamate + Ammonia (R00256, EC 3.5.1.2, 6.3.5.5). Catalysed by carbamoyl-phosphate synthase large subunit: carB; carbamoyl-phosphate synthase small subunit: carA; phosphoribosylformylglycinamidine synthase subunit PurQ / glutaminase: purQ.
  L-Glutamate <=> D-Glutamate (R00260, EC 5.1.1.3). Catalysed by glutamate racemase: murI (V3C34_14385).
  2-Oxoglutarate <=> L-Glutamate. 2 L-Glutamate + NADP+ <=> L-Glutamine + 2-Oxoglutarate + NADPH + H+ (R00114, EC 1.4.1.13). Catalysed by glutamate synthase (NADPH) large chain: gltB.
  Pyridoxine <=> Pyridoxine phosphate. ATP + Pyridoxine <=> ADP + Pyridoxine phosphate (R01909, EC 2.7.1.35). Catalysed by pyridoxine kinase: pdxY (V3C34_08335).
  L-Threonine <=> L-2-Amino-3-oxobutanoic acid. L-Threonine + NAD+ <=> L-2-Amino-3-oxobutanoic acid + NADH + H+ (R01465, EC 1.1.1.103). Catalysed by threonine 3-dehydrogenase: tdh (V3C34_10695).
  Acetaldehyde <=> Acetate. Acetaldehyde + NADP+ + H2O <=> Acetate + NADPH + H+ (R00711, EC 1.2.1.-). Catalysed by aldehyde dehydrogenase: V3C34_00490.
  Pyruvate <=> L-Cysteine. L-Cysteine + H2O <=> Hydrogen sulfide + Pyruvate + Ammonia (R00782, EC 4.4.1.13). Catalysed by cysteine-S-conjugate beta-lyase: V3C34_10600.
  L-Cystine <=> Thiocysteine. L-Cystine + H2O <=> Pyruvate + Ammonia + Thiocysteine (R02408, EC 4.4.1.13). Catalysed by cysteine-S-conjugate beta-lyase: V3C34_10600.
  L-Cysteine <=> D-Cysteine (R00903, EC 5.1.1.10). Catalysed by amino-acid racemase: V3C34_15690.
  Pyruvate <=> Acetate. Pyruvate + Ubiquinone + H2O <=> Acetate + Ubiquinol + CO2 (R03145, EC 1.2.5.1). Catalysed by pyruvate dehydrogenase (quinone): poxB (V3C34_08085).
  Phosphoenolpyruvate <=> Pyruvate. Nucleoside triphosphate + Pyruvate <=> NDP + Phosphoenolpyruvate (R02320, EC 2.7.1.40). Catalysed by pyruvate kinase: pyk.
  Enolpyruvoyl-2-diphospho-5'-guanosine <=> Dehydro coenzyme F420-0. Enolpyruvoyl-2-diphospho-5'-guanosine + 7,8-Didemethyl-8-hydroxy-5-deazariboflavin <=> GMP + Dehydro coenzyme F420-0 (R12648, EC 2.7.8.28). Catalysed by LPPG:FO 2-phospho-L-lactate transferase: V3C34_14955.
  2-Oxoglutarate <=> Succinyl-CoA. 2-Oxoglutarate + CoA + NAD+ <=> Succinyl-CoA + CO2 + NADH + H+ (R08549, EC 1.2.1.105). Catalysed by dihydrolipoyl dehydrogenase: lpdA.
  D-Glutamate <=> D-Glutamine. D-Glutamine + H2O <=> D-Glutamate + Ammonia (R01579, EC 3.5.1.2). Catalysed by phosphoribosylformylglycinamidine synthase subunit PurQ / glutaminase: purQ.
  L-Glutamine <=> D-Glutamine (R00579, EC 5.1.1.10). Catalysed by amino-acid racemase: V3C34_15690.
  2-Hydroxy-2,4-pentadienoate <=> 2-Hydroxy-6-oxonona-2,4-diene-1,9-dioate. 2-Hydroxy-2,4-pentadienoate + Succinate <=> 2-Hydroxy-6-oxonona-2,4-diene-1,9-dioate + H2O (R02603, EC 3.7.1.14). Catalysed by 2-hydroxy-6-oxonona-2,4-dienedioate hydrolase: V3C34_06025.
  2-Hydroxy-2,4-pentadienoate <=> 2-Hydroxy-6-oxoocta-2,4,7-trienoate. 2-Hydroxy-6-oxoocta-2,4,7-trienoate + H2O <=> 2-Hydroxy-2,4-pentadienoate + Acrylic acid (R05362, EC 3.7.1.9). Catalysed by 2-hydroxymuconate-semialdehyde hydrolase: V3C34_02525.
  2-Hydroxy-6-oxoocta-2,4,7-trienoate <=> 3-Vinylcatechol. 3-Vinylcatechol + Oxygen <=> 2-Hydroxy-6-oxoocta-2,4,7-trienoate (R05404, EC 1.13.11.2). Catalysed by catechol 2,3-dioxygenase: V3C34_02390.
  2-Methylprop-2-enoyl-CoA <=> (S)-3-Hydroxyisobutyryl-CoA. 2-Methylprop-2-enoyl-CoA + H2O <=> (S)-3-Hydroxyisobutyryl-CoA (R04224, EC 4.2.1.17). Catalysed by enoyl-CoA hydratase: V3C34_17105.

Name of this pathway: Metabolic pathways - Janibacter terrae
KEGG pathway jtr01100
